Saccharomyces_cerevisiae_(baker's_yeast)_SEED_model (yw595/SEED): Glycolysis / Gluconeogenesis
Organism: Saccharomyces cerevisiae
18 reactions and 12 genes.
The model file names no subsystems; reactions are grouped by the subsystem or pathway that their identifiers have in BiGG, VMH, KEGG or MetaCyc, so a group may be only a fragment of its pathway.

- ATP + Oxaloacetate + H+ -> ADP + CO2 + Phosphoenolpyruvate in the cytosol. ATP:oxaloacetate carboxy-lyase (transphosphorylating) (EC 4.1.1.49), encoded by PCK1 [YKR097W].
- ATP + Pyruvate <-> ADP + Phosphoenolpyruvate in the cytosol. ATP:pyruvate O2-phosphotransferase (EC 2.7.1.40), encoded by YAL038WorYOR347C.
- 2-Phospho-D-glycerate <-> H2O + Phosphoenolpyruvate in the cytosol. 2-Phospho-D-glycerate hydro-lyase (EC 4.2.1.11), encoded by YPL281CorYGR254WorYHR174WorYOR393WorYMR323W.
- NAD + Ethanol <-> NADH + H+ + Acetaldehyde in the cytosol. Ethanol:NAD+ oxidoreductase (EC 1.1.1.1), encoded by ADH3 [YMR083W].
- NAD + Ethanol <-> NADH + H+ + Acetaldehyde in the cytosol. Ethanol:NAD+ oxidoreductase (EC 1.1.1.1), encoded by ADH3 [YMR083W].
- H2O + NADP + Acetaldehyde <-> NADPH + Acetate + 2 H+ in the cytosol. Acetaldehyde:NADP+ oxidoreductase (EC 1.2.1.3), encoded by ALD4 [YOR374W].
- ATP + CoA + Acetate + H+ <-> PPi + AMP + Acetyl-CoA in the cytosol. Acetate:CoA ligase (AMP-forming) (EC 6.2.1.1), encoded by ACS1 [YAL054C].
- ATP + CoA + Acetate + H+ <-> PPi + AMP + Acetyl-CoA in the cytosol. Acetate:CoA ligase (AMP-forming) (EC 6.2.1.1), encoded by ACS1 [YAL054C].
- ATP + CoA + Acetate + H+ <-> PPi + AMP + Acetyl-CoA in the cytosol. Acetate:CoA ligase (AMP-forming) (EC 6.2.1.1), encoded by ACS1 [YAL054C].
- H2O + NADP + Acetaldehyde <-> NADPH + Acetate + 2 H+ in the cytosol. Acetaldehyde:NADP+ oxidoreductase (EC 1.2.1.3), encoded by ALD4 [YOR374W].
- H2O + NAD + Acetaldehyde -> NADH + Acetate + 2 H+ in the cytosol. Acetaldehyde:NAD+ oxidoreductase (EC 1.2.1.5), encoded by ALD4 [YOR374W].
- Glyceraldehyde3-phosphate <-> Glycerone-phosphate in the cytosol. D-Glyceraldehyde-3-phosphate ketol-isomerase (EC 5.3.1.1), encoded by TPI1 [YDR050C].
- 2-Phospho-D-glycerate <-> 3-Phosphoglycerate in the cytosol. 2-Phospho-D-glycerate 2,3-phosphomutase (EC 5.4.2.4), encoded by YKL152CorYDL021WorYOL056W.
- ATP + H+ + 3-Phosphoglycerate <-> ADP + 1,3-Bisphospho-D-glycerate in the cytosol. ATP:3-phospho-D-glycerate 1-phosphotransferase (EC 2.7.2.3), encoded by PGK1 [YCR012W].
- NAD + Phosphate + Glyceraldehyde3-phosphate <-> NADH + 1,3-Bisphospho-D-glycerate in the cytosol. D-Glyceraldehyde-3-phosphate:NAD+ oxidoreductase(phosphorylating) (EC 1.2.1.13), encoded by YJL052WorYJR009CorYGR192C.
- Glucose-1-phosphate <-> D-glucose-6-phosphate in the cytosol. alpha-D-Glucose 1-phosphate 1,6-phosphomutase (EC 5.4.2.5), encoded by YKL127WorYMR105C.
- D-glucose-6-phosphate <-> beta-D-Glucose 6-phosphate in the cytosol. alpha-D-Glucose 6-phosphate ketol-isomerase (EC 5.1.3.15), encoded by PGI1 [YBR196C].
- beta-D-Glucose 6-phosphate <-> D-fructose-6-phosphate in the cytosol. beta-D-Glucose 6-phosphate ketol-isomerase (EC 5.3.1.9), encoded by PGI1 [YBR196C].

Genes: PCK1, ADH3, TPI1, YAL038WorYOR347C, YKL152CorYDL021WorYOL056W, PGK1, YJL052WorYJR009CorYGR192C, PGI1, YPL281CorYGR254WorYHR174WorYOR393WorYMR323W, YKL127WorYMR105C, ACS1, ALD4